Murein Biosynthesis in Weissella koreensis KACC 15510
Subsystem of EMBL GEMs Weissella koreensis KACC 15510, a genome-scale metabolic model of Weissella koreensis KACC 15510. It holds 4 reactions and 4 genes.
The model file names no subsystems; reactions are grouped by the subsystem or pathway that their identifiers have in BiGG, VMH, KEGG or MetaCyc, so a group may be only a fragment of its pathway.

- H2O + Two linked disacharide tetrapeptide murein units (uncrosslinked, middle of chain) → D-Alanine + Two linked disacharide tetrapeptide and tripeptide murein units (uncrosslinked, middle of chain) in the periplasm. Murein L,D-carboxypeptidase (murein4p4p) (periplasm) (EC 3.4.17.13), no gene assigned.
- 2 Undecaprenyl-diphospho-N-acetylmuramoyl-(N-acetylglucosamine)-L-ala-D-glu-meso-2,6-diaminopimeloyl-D-ala-D-ala [cytosol] → 2 H+ [cytosol] + 2 Undecaprenyl diphosphate [cytosol] + Two linked disacharide pentapeptide murein units (uncrosslinked, middle of chain) [periplasm]. Murein polymerizing transglycosylase, encoded by WKK_RS01200 or WKK_RS01390.
- Two linked disacharide pentapeptide murein units (uncrosslinked, middle of chain) → D-Alanine + Two disacharide linked murein units, pentapeptide crosslinked tetrapeptide (A2pm->D-ala) (middle of chain) in the periplasm. Murein crosslinking transpeptidase 1A:(A2pm->D-ala) (periplasm), encoded by WP_013989674.1.
- H2O + Two disacharide linked murein units, pentapeptide crosslinked tetrapeptide (A2pm->D-ala) (middle of chain) → D-Alanine + Two disacharide linked murein units, tetrapeptide corsslinked tetrapeptide (A2pm->D-ala) (middle of chain) in the periplasm. Murein D,D-carboxypeptidase (murein5px4p) (periplasm) (EC 3.4.16.4), encoded by WKK_RS02985.